A KEGG organism pathway
Organism: Brucella suis bv. 1 (Prokaryotes > Bacteria > Alphaproteobacteria > Brucella)
Genes are placed on KEGG's reference pathway by orthology. The organism may not use every step.

Reaction sequence 1
1. Pyruvate + Thiamin diphosphate => 2-(alpha-Hydroxyethyl)thiamine diphosphate. Pyruvate + Thiamin diphosphate <=> 2-(alpha-Hydroxyethyl)thiamine diphosphate + CO2 (R00014, EC 1.2.4.1). Catalysed by pyruvate dehydrogenase E1 component subunit alpha: pdhA (BSS2_I1098); pyruvate dehydrogenase E1 component subunit beta: pdhB (BSS2_I1097).
2. 2-(alpha-Hydroxyethyl)thiamine diphosphate + Enzyme N6-(lipoyl)lysine <=> [Dihydrolipoyllysine-residue acetyltransferase] S-acetyldihydrolipoyllysine + Thiamin diphosphate (R03270, EC 1.2.4.1). Catalysed by pyruvate dehydrogenase E1 component subunit alpha: pdhA; pyruvate dehydrogenase E1 component subunit beta: pdhB.
3. [Dihydrolipoyllysine-residue acetyltransferase] S-acetyldihydrolipoyllysine <=> Acetyl-CoA + Enzyme N6-(dihydrolipoyl)lysine. Acetyl-CoA + Enzyme N6-(dihydrolipoyl)lysine <=> CoA + [Dihydrolipoyllysine-residue acetyltransferase] S-acetyldihydrolipoyllysine (R02569, EC 2.3.1.12). Catalysed by pyruvate dehydrogenase E2 component (dihydrolipoyllysine-residue acetyltransferase): aceF (BSS2_I1096), BSS2_II0032.
- Alternative to steps 1-3: Pyruvate => Acetyl-CoA. Pyruvate + CoA + NAD+ <=> Acetyl-CoA + CO2 + NADH + H+ (R00209, EC 1.2.1.104). Catalysed by pyruvate dehydrogenase E1 component subunit alpha: pdhA; pyruvate dehydrogenase E1 component subunit beta: pdhB; dihydrolipoyl dehydrogenase: lpdA-1 (BSS2_I1095), lpdA-2 (BSS2_I1854), lpdA-3 (BSS2_II0502); pyruvate dehydrogenase E2 component (dihydrolipoyllysine-residue acetyltransferase): aceF, BSS2_II0032.
4. Enzyme N6-(dihydrolipoyl)lysine <=> Enzyme N6-(lipoyl)lysine. Enzyme N6-(dihydrolipoyl)lysine + NAD+ <=> Enzyme N6-(lipoyl)lysine + NADH + H+ (R07618, EC 1.8.1.4). Catalysed by dihydrolipoyl dehydrogenase: lpdA-1, lpdA-2, lpdA-3.

Reaction sequence 2
1. (S)-Malate <=> Pyruvate + CO2. (S)-Malate + NADP+ <=> Pyruvate + CO2 + NADPH + H+ (R00216, EC 1.1.1.40). Catalysed by malate dehydrogenase (oxaloacetate-decarboxylating)(NADP+): maeB (BSS2_I0991).
2. Pyruvate <=> Phosphoenolpyruvate. ATP + Pyruvate + Orthophosphate <=> AMP + Phosphoenolpyruvate + Diphosphate (R00206, EC 2.7.9.1). Catalysed by pyruvate, orthophosphate dikinase: ppdK (BSS2_I0490).

Further reactions
- Acetyl phosphate <=> Acetate. ATP + Acetate <=> ADP + Acetyl phosphate (R00315, EC 2.7.2.1). Catalysed by acetate kinase: BSS2_II0369.
- Oxaloacetate <=> (S)-Malate. (S)-Malate + NAD+ <=> Oxaloacetate + NADH + H+ (R00342, EC 1.1.1.37). Catalysed by malate dehydrogenase: mdh (BSS2_I1863).
- Phosphoenolpyruvate => Pyruvate. ATP + Pyruvate <=> ADP + Phosphoenolpyruvate (R00200, EC 2.7.1.40). Catalysed by pyruvate kinase: pyk (BSS2_I1693).
- Acetate <=> Acetyl adenylate. ATP + Acetate <=> Diphosphate + Acetyl adenylate (R00316, EC 6.2.1.1). Catalysed by acetyl-CoA synthetase: BSS2_I1752, BSS2_II0429.
- Acetyl adenylate <=> Acetyl-CoA. Acetyl adenylate + CoA <=> AMP + Acetyl-CoA (R00236, EC 6.2.1.1). Catalysed by acetyl-CoA synthetase: BSS2_I1752, BSS2_II0429.
- Acetyl-CoA => Acetoacetyl-CoA. 2 Acetyl-CoA <=> CoA + Acetoacetyl-CoA (R00238, EC 2.3.1.9). Catalysed by acetyl-CoA C-acetyltransferase: phbA-1 (BSS2_I1717), phbA-2 (BSS2_II0427), BSS2_II0754.
- Acetyl-CoA => (S)-Malate. (S)-Malate + CoA <=> Acetyl-CoA + H2O + Glyoxylate (R00472, EC 2.3.3.9). Catalysed by malate synthase: glcB (BSS2_I1597).
- Pyruvate => Oxaloacetate. ATP + Pyruvate + HCO3- <=> ADP + Orthophosphate + Oxaloacetate (R00344, EC 6.4.1.1). Catalysed by pyruvate carboxylase: BSS2_I1724.
- Acetate <=> Acetyl-CoA. Succinyl-CoA + Acetate <=> Acetyl-CoA + Succinate (R10343, EC 2.8.3.18). Catalysed by succinyl-CoA:acetate CoA-transferase: BSS2_I1030.
- Acetyl-CoA => Malonyl-CoA. ATP + Acetyl-CoA + HCO3- <=> ADP + Orthophosphate + Malonyl-CoA (R00742, EC 6.4.1.2). Catalysed by acetyl-CoA carboxylase, biotin carboxylase subunit: accC (BSS2_I0887); acetyl-CoA carboxylase carboxyl transferase subunit alpha: accA (BSS2_I1966); acetyl-CoA carboxylase carboxyl transferase subunit beta: accD (BSS2_I2041); acetyl-CoA carboxylase biotin carboxyl carrier protein: accB (BSS2_I0888).
- Acetyl-CoA <=> Acetate. Acetyl-CoA + Propanoate <=> Acetate + Propanoyl-CoA (R00928, EC 2.8.3.1). Catalysed by propionate CoA-transferase: BSS2_I1981.
- Acetyl-CoA => alpha-Isopropylmalate. alpha-Isopropylmalate + CoA <=> Acetyl-CoA + 3-Methyl-2-oxobutanoic acid + H2O (R01213, EC 2.3.3.13). Catalysed by 2-isopropylmalate synthase: BSS2_I0661, leuA (BSS2_I1519).
- (R)-Lactate => Pyruvate. (R)-Lactate + 2 Ferricytochrome c <=> Pyruvate + 2 Ferrocytochrome c + 2 H+ (R00197, EC 1.1.2.4). Catalysed by D-lactate dehydrogenase (cytochrome): BSS2_I1370.
- Oxaloacetate <=> Phosphoenolpyruvate. ATP + Oxaloacetate <=> ADP + Phosphoenolpyruvate + CO2 (R00341, EC 4.1.1.49). Catalysed by phosphoenolpyruvate carboxykinase (ATP): pckA (BSS2_I2023).
- Phosphoenolpyruvate => Pyruvate. Nucleoside triphosphate + Pyruvate <=> NDP + Phosphoenolpyruvate (R02320, EC 2.7.1.40). Catalysed by pyruvate kinase: pyk.
- (S)-Malate <=> Fumarate. (S)-Malate <=> Fumarate + H2O (R01082, EC 4.2.1.2). Catalysed by fumarate hydratase, class I: fumB (BSS2_I0938); fumarate hydratase, class II: fumC (BSS2_II0181).
- (S)-Lactate => Pyruvate. (S)-Lactate + 2 Ferricytochrome c <=> Pyruvate + 2 Ferrocytochrome c + 2 H+ (R00196, EC 1.1.2.3). Catalysed by L-lactate dehydrogenase (cytochrome): lldD (BSS2_II0872).
- Acetaldehyde <=> Acetate. Acetaldehyde + NAD+ + H2O <=> Acetate + NADH + H+ (R00710, EC 1.2.1.3). Catalysed by aldehyde dehydrogenase (NAD+): BSS2_II0641, BSS2_II0962.
- Acetaldehyde <=> Acetate. Acetaldehyde + NADP+ + H2O <=> Acetate + NADPH + H+ (R00711, EC 1.2.1.-). Catalysed by aldehyde dehydrogenase: BSS2_I0197.
- Ethanol <=> Acetaldehyde. Ethanol + NAD+ <=> Acetaldehyde + NADH + H+ (R00754, EC 1.1.1.1). Catalysed by alcohol dehydrogenase, propanol-preferring: BSS2_I0198, BSS2_I1033.
- (R)-S-Lactoylglutathione => (R)-Lactate. (R)-S-Lactoylglutathione + H2O <=> Glutathione + (R)-Lactate (R01736, EC 3.1.2.6). Catalysed by hydroxyacylglutathione hydrolase: BSS2_I1474, BSS2_I1872.
- (R)-Lactaldehyde <=> Methylglyoxal. (R)-Lactaldehyde + NAD+ <=> Methylglyoxal + NADH + H+ (R02527, EC 1.1.1.79). Catalysed by glyoxylate/hydroxypyruvate reductase: BSS2_I0005.
- (R)-S-Lactoylglutathione <=> Methylglyoxal. (R)-S-Lactoylglutathione <=> Glutathione + Methylglyoxal (R02530, EC 4.4.1.5). Catalysed by lactoylglutathione lyase: BSS2_I0055, gloA (BSS2_I1235).

Compounds on the reference map, across all species
Pyruvate; Acetyl-CoA; Acetate; Oxaloacetate; Succinate; Formate; Thiamin diphosphate; Phosphoenolpyruvate; Malonyl-CoA; Acetaldehyde; Fumarate; (S)-Malate; (S)-Lactate; Acetyl phosphate; (R)-Lactate; Acetoacetyl-CoA; (S)-Lactaldehyde; Ethanol; Methylglyoxal; (R)-Lactaldehyde; (R)-2-Hydroxybutane-1,2,4-tricarboxylate; (R)-2-Ethylmalate; alpha-Isopropylmalate; Acetylenedicarboxylate; (R)-S-Lactoylglutathione; 2-Hydroxyethylenedicarboxylate; 2-(alpha-Hydroxyethyl)thiamine diphosphate; Acetyl adenylate; 2-Propylmalate; Enzyme N6-(lipoyl)lysine; Enzyme N6-(dihydrolipoyl)lysine; [Dihydrolipoyllysine-residue acetyltransferase] S-acetyldihydrolipoyllysine

The pathway described above: Pyruvate metabolism - Brucella suis bv. 1
KEGG pathway bsf00620
Class: Metabolism > Carbohydrate metabolism

Modules complete in this genome
- Pyruvate oxidation, pyruvate => acetyl-CoA (M00307)
- CAM (Crassulacean acid metabolism), light (M00169)

Related pathways
- Glycolysis / Gluconeogenesis; Citrate cycle (TCA cycle); Fatty acid biosynthesis; Alanine, aspartate and glutamate metabolism; Glycine, serine and threonine metabolism; Valine, leucine and isoleucine biosynthesis; Lysine biosynthesis; Glyoxylate and dicarboxylate metabolism; Propanoate metabolism; Butanoate metabolism; Nicotinate and nicotinamide metabolism
